KBase model GCF_001460635.1: Citric Acid Cycle
Organism: Helicobacter typhlonius
3 reactions and 3 genes.
The model file names no subsystems; reactions are grouped by the subsystem or pathway that their identifiers have in BiGG, VMH, KEGG or MetaCyc, so a group may be only a fragment of its pathway.

1. fumarate reductase, EC 1.3.99.1
   Fumarate + 2-Demethylmenaquinol 8 ⇌ Succinate + 2-Demethylmenaquinone 8  (cytosol)
   Genes: BN2458_RS08575 or (BN2458_RS08575 and BN2458_RS08570)

2. fumarate reductase, EC 1.3.99.1
   Fumarate + Menaquinol 8 ⇌ Succinate + Menaquinone 8  (cytosol)
   Genes: BN2458_RS08575 or (BN2458_RS08575 and BN2458_RS08570)

3. Malate dehydrogenase (menaquinone 8 as acceptor), EC 1.1.99.16
   L-Malate + Menaquinone 8 → Oxaloacetate + Menaquinol 8  (cytosol)
   Genes: mqo [BN2458_RS04855]

Genes: BN2458_RS08575, BN2458_RS08570, mqo